One subsystem of Escherichia_albertii_Metacyc (JunGeng/Microbiota-D3), a genome-scale metabolic model of Escherichia albertii: 4 reactions and 7 genes.

- ATP + D-Glucose => ADP + D-glucose-6-phosphate + H+ in the system. glucokinase;alpha-D-glucopyranose 6-kinase;ATP:D-glucose 6-phosphotransferase;hexokinase (EC 2.7.1.1, 2.7.1.2), encoded by WP_025238980.1 or nagC [WP_059214634.1] or WP_113623213.1.
- alpha-D-glucopyranose 1-phosphate <=> D-glucose-6-phosphate in the system. phosphoglucomutase;alpha-phosphoglucomutase (EC 5.4.2.2), encoded by WP_113622856.1.
- D-glucose-6-phosphate <=> beta-D-fructofuranose 6-phosphate in the system. phosphohexose isomerase;phosphoglucose isomerase;glucose-6-phosphate isomerase;Glucose-6-phosphate isomerase;glucose 6-phosphate isomerase (EC 5.3.1.9), encoded by WP_059253964.1.
- alpha-D-glucopyranose 1-phosphate + H+ + UTP <=> UDP-alpha-D-glucose + diphosphate in the system. UTP-glucose-1-phosphate uridylyltransferase;UTP--glucose-1-phosphate uridylyltransferase;UDP-glucose pyrophosphorylase;UTPmdashglucose-1-phosphate uridylyltransferase;UTP:glucose-1-phosphate uridylyltransferase;UDP-galactose/glucose pyrophosphorylase;UDP-D-glucose pyrophosphorylase (EC 2.7.7.64, 2.7.7.9), encoded by WP_000183060.1 or WP_059253246.1. PMID 16829585.

Subsystem: sucrose biosynthesis II